One subsystem of Model Exported from COBRA Toolbox (hongzhonglu/yeast_GEM_multi_omics_analysis), a genome-scale metabolic model of Saccharomyces cerevisiae S288C: 23 reactions and 38 genes.

1. aldehyde dehydrogenase (acetylaldehyde, NAD)
   acetaldehyde + H2O + NAD => acetate + 2 H+ + NADH  (cytoplasm)
   Genes: ALD4 [YOR374W]

2. D-fructose 1-phosphate D-glyceraldehyde-3-phosphate-lyase
   D-fructose 1-phosphate <=> D-glyceraldehyde + dihydroxyacetone phosphate  (cytoplasm)
   Genes: FBA1 [YKL060C]

3. fructose-bisphosphate aldolase
   D-fructose 1,6-bisphosphate <=> dihydroxyacetone phosphate + glyceraldehyde 3-phosphate  (cytoplasm)
   Genes: FBA1 [YKL060C]

4. sedoheptulose 1,7-bisphosphate D-glyceraldehyde-3-phosphate-lyase
   sedoheptulose 1,7-bisphosphate <=> D-erythrose 4-phosphate + dihydroxyacetone phosphate  (cytoplasm)
   Genes: FBA1 [YKL060C]

5. triose-phosphate isomerase
   dihydroxyacetone phosphate <=> glyceraldehyde 3-phosphate  (cytoplasm)
   Genes: TPI1 [YDR050C]

6. glyceraldehyde-3-phosphate dehydrogenase
   glyceraldehyde 3-phosphate + NAD + phosphate <=> 1,3-bisphospho-D-glycerate + H+ + NADH  (cytoplasm)
   Genes: TDH3 [YGR192C] or TDH1 [YJL052W] or TDH2 [YJR009C]

7. diphosphoglyceromutase
   1,3-bisphospho-D-glycerate <=> 2,3-bisphospho-D-glyceric acid + H+  (cytoplasm)
   Genes: GPM1 [YKL152C]

8. phosphoglycerate kinase
   1,3-bisphospho-D-glycerate + ADP <=> 3-phosphonato-D-glycerate(3-) + ATP  (cytoplasm)
   Genes: PGK1 [YCR012W]

9. phosphoglycerate mutase
   3-phosphonato-D-glycerate(3-) <=> 2-phospho-D-glyceric acid  (cytoplasm)
   Genes: YOR283W or GPM1 [YKL152C]

10. enolase
   2-phospho-D-glyceric acid <=> H2O + phosphoenolpyruvate  (cytoplasm)
   Genes: ERR2 [YPL281C] or ENO1 [YGR254W] or ENO2 [YHR174W] or ERR3 [YMR323W] or ERR1 [YOR393W]

11. pyruvate kinase
   ADP + H+ + phosphoenolpyruvate => ATP + pyruvate  (cytoplasm)
   Genes: CDC19 [YAL038W] or PYK2 [YOR347C]

12. pyruvate decarboxylase
   H+ + pyruvate => acetaldehyde + CO2  (cytoplasm)
   Genes: PDC6 [YGR087C] or PDC1 [YLR044C] or PDC5 [YLR134W]

13. aldehyde dehydrogenase (acetaldehyde, NADP)
   acetaldehyde + H2O + NADP(+) => acetate + 2 H+ + NADPH  (cytoplasm)
   Genes: ALD6 [YPL061W]

14. pyruvate decarboxylase (acetoin-forming)
   acetaldehyde + H+ + pyruvate => (R)-acetoin + CO2  (cytoplasm)
   Genes: PDC6 [YGR087C] or PDC1 [YLR044C] or PDC5 [YLR134W]

15. alcohol dehydrogenase, (acetaldehyde to ethanol)
   acetaldehyde + H+ + NADH => ethanol + NAD  (cytoplasm)
   Genes: ADH5 [YBR145W] or ADH1 [YOL086C]

16. acetaldehyde dehydrogenase
   acetaldehyde + H2O + NAD => acetate + 2 H+ + NADH  (cytoplasm)
   Genes: HFD1 [YMR110C] or ALD2 [YMR170C] or ALD5 [YER073W] or ALD4 [YOR374W]
   Note: MetaNetX ID curated (PR #220) | KEGG ID curated (PR #220) | model.S(601,851) curated (PR #222)

17. hexokinase (D-fructose:ATP)
   ATP + D-fructose => ADP + D-fructose 6-phosphate + H+  (cytoplasm)
   Genes: NGK1 [YLR446W] or HXK1 [YFR053C] or HXK2 [YGL253W]

18. glucose-6-phosphate isomerase
   D-glucose 6-phosphate <=> D-fructose 6-phosphate  (cytoplasm)
   Genes: PGI1 [YBR196C]
   Note: alternative MetaNetX ID MNXR130328 (PR #220)

19. phosphofructokinase
   ATP + D-fructose 6-phosphate => ADP + D-fructose 1,6-bisphosphate + H+  (cytoplasm)
   Genes: PFK1 [YGR240C] and PFK2 [YMR205C]

20. hexokinase (D-glucose:ATP)
   ATP + D-glucose => ADP + D-glucose 6-phosphate + H+  (cytoplasm)
   Genes: NGK1 [YLR446W] or GLK1 [YCL040W] or HXK1 [YFR053C] or HXK2 [YGL253W] or EMI2 [YDR516C]

21. hexokinase (D-mannose:ATP)
   ATP + D-mannose => ADP + D-mannose 6-phosphate + H+  (cytoplasm)
   Genes: NGK1 [YLR446W] or HXK1 [YFR053C] or HXK2 [YGL253W]

22. phosphofructokinase (s7p)
   ATP + sedoheptulose 7-phosphate => ADP + H+ + sedoheptulose 1,7-bisphosphate  (cytoplasm)
   Genes: PFK1 [YGR240C] and PFK2 [YMR205C]

23. pyruvate dehydrogenase
   CoA + NAD + pyruvate => acetyl-CoA + CO2 + NADH  (cytoplasm)
   Genes: PDB1 [YBR221C] and PDA1 [YER178W] and LPD1 [YFL018C] and PDX1 [YGR193C] and LAT1 [YNL071W]

Subsystem: Glycolysis / gluconeogenesis